One subsystem of Aliivibrio_sp_A31_bc75_testmultiplegenomes (TheMEMOLab/SalmonMicrobialGenomeAtlas_SMGA), a genome-scale metabolic model of an organism or community that the file does not name: 6 reactions and 7 genes.
The model file names no subsystems; reactions are grouped by the subsystem or pathway that their identifiers have in BiGG, VMH, KEGG or MetaCyc, so a group may be only a fragment of its pathway.

1. ATP molybdopterin adenylyltransferase, EC 2.7.7.75
   ATP + M02488 ⇌ Diphosphate + 5'-O-{[({[(5aR,8R,9aR)-2-amino-4-oxo-6-sulfanyl-7-sulfido-3,5,5a,8,9a,10-hexahydro-4H-pyrano[3,2-g]pteridin-8-yl]methoxy}phosphinato)oxy]phosphinato}adenosine  (cytosol)
   Genes: Aliivibrio_sp._A31_bc75__testmultiplegenomes.RAST.CDS.3583

2. adenylyl molybdopterin molybdate molybdate transferase AMP forming, EC 2.10.1.1
   H+ + 5'-O-{[({[(5aR,8R,9aR)-2-amino-4-oxo-6-sulfanyl-7-sulfido-3,5,5a,8,9a,10-hexahydro-4H-pyrano[3,2-g]pteridin-8-yl]methoxy}phosphinato)oxy]phosphinato}adenosine + Molybdate → H2O + AMP + Mo-molybdopterin  (cytosol)
   Genes: Aliivibrio_sp._A31_bc75__testmultiplegenomes.RAST.CDS.100 or Aliivibrio_sp._A31_bc75__testmultiplegenomes.RAST.CDS.387

3. adenylyltransferase and sulfurtransferase MOCS3, EC 2.7.7.80
   Diphosphate + Carboxyadenylated-MPT-synthases → ATP + cpd27484  (cytosol)
   Genes: Aliivibrio_sp._A31_bc75__testmultiplegenomes.RAST.CDS.99

4. thiocarboxylated molybdopterin synthase cyclic pyranopterin monophosphate sulfurtransferase, EC 2.8.1.12
   M02488 + 2 cpd27484 → H2O + 8-amino-2,12,12-trihydroxy-4,4a,5a,6,9,10,11,11a,12,12a-decahydro-[1,3,2]dioxaphosphinino[4',5':5,6]pyrano[3,2-g]pteridine 2-oxide + 2 Thiocarboxylated-MPT-synthases  (cytosol)
   Genes: Aliivibrio_sp._A31_bc75__testmultiplegenomes.RAST.CDS.919

5. R_rxn45996, EC 4.6.1.17
   H2O + (8S)-3',8-cyclo-7,8-dihydroguanosine 5'-triphosphate ⇌ Diphosphate + 8-amino-2,12,12-trihydroxy-4,4a,5a,6,9,10,11,11a,12,12a-decahydro-[1,3,2]dioxaphosphinino[4',5':5,6]pyrano[3,2-g]pteridine 2-oxide  (cytosol)
   Genes: Aliivibrio_sp._A31_bc75__testmultiplegenomes.RAST.CDS.921

6. R_rxn45425, EC 4.1.99.22
   S-Adenosyl-L-methionine + GTP + A(H2) ⇌ H+ + L-Methionine + 5'-Deoxyadenosine + an oxidized electron carrier + (8S)-3',8-cyclo-7,8-dihydroguanosine 5'-triphosphate  (cytosol)
   Genes: Aliivibrio_sp._A31_bc75__testmultiplegenomes.RAST.CDS.922

Genes: Aliivibrio_sp._A31_bc75__testmultiplegenomes.RAST.CDS.3583, Aliivibrio_sp._A31_bc75__testmultiplegenomes.RAST.CDS.100, Aliivibrio_sp._A31_bc75__testmultiplegenomes.RAST.CDS.387, Aliivibrio_sp._A31_bc75__testmultiplegenomes.RAST.CDS.99, Aliivibrio_sp._A31_bc75__testmultiplegenomes.RAST.CDS.919, Aliivibrio_sp._A31_bc75__testmultiplegenomes.RAST.CDS.922, Aliivibrio_sp._A31_bc75__testmultiplegenomes.RAST.CDS.921

Subsystem: molybdenum cofactor biosynthesis